Glycerolipid metabolism in Vibrio tubiashii ATCC 19109
Subsystem of KBase model GCF_000772105.1, a genome-scale metabolic model of Vibrio tubiashii ATCC 19109. It holds 3 reactions and 8 genes.
The model file names no subsystems; reactions are grouped by the subsystem or pathway that their identifiers have in BiGG, VMH, KEGG or MetaCyc, so a group may be only a fragment of its pathway.

1. ATP:glycerol 3-phosphotransferase, EC 2.7.1.30
   ATP + Glycerol ⇌ ADP + H+ + Glycerol-3-phosphate  (cytosol)
   Genes: glpK [IX91_RS03160]

2. Glycerol:NAD+ oxidoreductase, EC 1.1.1.-, 1.1.1.1, 1.1.1.21
   NAD + Glycerol ⇌ NADH + H+ + D-Glyceraldehyde  (cytosol)
   Genes: IX91_RS22555 and IX91_RS06300 and adhE [IX91_RS10405] and yiaY [IX91_RS20765]

3. D-Glyceraldehyde:NAD+ oxidoreductase, EC 1.2.1.3
   H2O + NAD + D-Glyceraldehyde → NADH + 2 H+ + Glycerate  (cytosol)
   Genes: exaC [IX91_RS18485] and IX91_RS21675 and IX91_RS23405